One subsystem of AGORA2 Enterococcus faecium E2369, a genome-scale metabolic model of Enterococcus faecium E2369, version 2.01: 12 reactions and 18 genes.

1. S-adenosylhomocysteine nucleosidase reversible, EC 3.2.2.9
   S-Adenosyl-L-homocysteine + H2O <=> Adenine + S-Ribosyl-L-homocysteine  (cytosol)
   Genes: OM5_RS14225 and OM5_RS14225

2. S-ribosylhomocysteine cleavage enzyme, EC 4.4.1.21
   S-Ribosyl-L-homocysteine => 4,5-dihydroxy-2,3-pentanedione + L-homocysteine  (cytosol)
   Genes: OM5_RS13880

3. Cystathionine Beta-Synthase, EC 4.2.1.22
   L-homocysteine + L-serine => L-cystathionine + H2O  (cytosol)
   Genes: 1138932.3.1664_8.peg or 1138932.3.874_5.peg

4. Cystathionine G-Lyase, EC 4.4.1.1
   L-cystathionine + H2O => 2-Oxobutanoate + L-cysteine + Ammonium  (cytosol)
   Genes: OM5_RS13885

5. Cysteine Desulfhydrase, EC 4.4.1.1
   L-cysteine + H2O => Hydrogen sulfide + Ammonium + Pyruvate  (cytosol)
   Genes: OM5_RS13885 or OM5_RS15060

6. cysteine synthase, EC 2.5.1.47
   O-Acetyl-L-serine + Hydrogen sulfide => Acetate + L-cysteine + H+  (cytosol)
   Genes: 1138932.3.1664_8.peg or 1138932.3.874_5.peg

7. cysteine synthase (Thiosulfate), EC 2.5.1.47
   O-Acetyl-L-serine + Reduced thioredoxin + thiosulfate(2-) <=> Acetate + L-cysteine + H+ + Sulfite + Oxidized thioredoxin  (cytosol)
   Genes: OM5_RS09870

8. L-methionine-S-oxide reductase, reversible, EC 1.8.4.13, 1.8.4.14
   L-Methionine Sulfoxide + Reduced thioredoxin <=> H2O + L-methionine + Oxidized thioredoxin  (cytosol)
   Genes: OM5_RS11870 or OM5_RS06445 or OM5_RS08930

9. Methionine Adenosyltransferase, EC 2.5.1.6
   ATP + H2O + L-methionine => S-Adenosyl-L-methionine + phosphate + Diphosphate  (cytosol)
   Genes: OM5_RS10860

10. 5 methyltetrahydropteroyltriglutamate homocysteine S methyltransferase, EC 2.1.1.14
   5 Methyltetrahydropteroyltri L glutamate + L-homocysteine => L-methionine + Tetrahydropteroyltri L glutamate  (cytosol)
   Genes: 1138932.3.1907_20.peg or 1138932.3.60_20.peg

11. Serine acetyltransferase (EC 2.3.1.30)
   Acetyl-CoA + L-serine => O-Acetyl-L-serine + CoA  (cytosol)
   Genes: 1138932.3.1671_3.peg or 1138932.3.2496_1.peg or 1138932.3.2517_2.peg

12. L-Serine Ammonia-Lyase Ec:4.3.1.17
   L-serine => Ammonium + Pyruvate  (cytosol)
   Genes: OM5_RS12900 and OM5_RS12895

Subsystem: Methionine and cysteine metabolism